One subsystem of blankName (saracardoso/Metabolic_Models), a genome-scale metabolic model of Homo sapiens: 3 reactions and 1 gene.

reaction | equation | compartment | EC | gene rule | PMID
Pyrophasphatase (Dephospho Coenzyme A, Extracellular) | H2O + dephospho-CoA → AMP + 2 H+ + phosphopantetheine | extracellular | - | - | - Closed in the default model.
Phosphatase, Extracellular | H2O + phosphopantetheine → Pi + pantetheine | extracellular | - | - | - Closed in the default model.
Phosphopantothenate-Cysteine Ligase | ATP + cysteine + D-4-phosphopantothenate → (R)-4-phosphopantothenoyl-cysteine + AMP + H+ + PPi | cytosol | 3.1.3.4 | PPCS | - Closed in the default model.

Subsystem: CoA synthesis